SRR22360831_bin.3 (ParkinsonLab/Chicken_microbiome): Pantothenate and CoA biosynthesis
Organism: an organism or community that the file does not name
5 reactions.
The model file names no subsystems; reactions are grouped by the subsystem or pathway that their identifiers have in BiGG, VMH, KEGG or MetaCyc, so a group may be only a fragment of its pathway.

1. N-[(R)-4'-Phosphopantothenoyl]-L-cysteine carboxy-lyase, EC 4.1.1.36
   H+ + (R)-4'-Phosphopantothenoyl-L-cysteine -> CO2 + Phosphopantetheine  (cytosol)
   KEGG R03269; MetaNetX MNXR103098

2. ATP:pantetheine-4'-phosphate adenylyltransferase, EC 2.7.7.3
   ATP + Phosphopantetheine <-> PPi + Dephospho-CoA  (cytosol)
   KEGG R03035; MetaNetX MNXR95892

3. ATP:dephospho-CoA 3'-phosphotransferase, EC 2.7.1.24
   ATP + Dephospho-CoA -> H+ + ADP + CoA  (cytosol)
   KEGG R00130; MetaNetX MNXR97762

4. CoA:apo-[acyl-carrier-protein] pantetheinephosphotransferase, EC 2.7.8.7
   CoA + apo-ACP <-> H+ + ACP + Adenosine 3-5-bisphosphate  (cytosol)

5. ATP:pantothenate 4'-phosphotransferase, EC 2.7.1.33
   ATP + PAN -> H+ + ADP + 4-phosphopantothenate  (cytosol)
   KEGG R03018; MetaNetX MNXR103050